EMBL GEMs Novosphingobium aromaticivorans DSM 12444: Cell Envelope Biosynthesis
Organism: Novosphingobium aromaticivorans DSM 12444
122 reactions and 44 genes.
The model file names no subsystems; reactions are grouped by the subsystem or pathway that their identifiers have in BiGG, VMH, KEGG or MetaCyc, so a group may be only a fragment of its pathway.

reaction | equation | compartment | EC | gene rule | PMID
3OAR40: 3-oxoacyl-[acyl-carrier-protein] reductase (n-C4:0) | Acetoacetyl-ACP + H+ + Nicotinamide adenine dinucleotide phosphate - reduced <-> (3R)-3-Hydroxyacyl-[acyl-carrier protein] + Nicotinamide adenine dinucleotide phosphate | cytosol | 1.1.1.100 | WP_011445086.1 or WP_011446849.1 or WP_011906960.1 or WP_011907004.1 | -
3HAD40: 3-hydroxyacyl-[acyl-carrier-protein] dehydratase (n-C4:0) | (3R)-3-Hydroxyacyl-[acyl-carrier protein] -> But-2-enoyl-[acyl-carrier protein] + H2O | cytosol | 4.2.1.58 | WP_011445037.1 | -
EAR40x: Enoyl-[acyl-carrier-protein] reductase (NADH) (n-C4:0) | But-2-enoyl-[acyl-carrier protein] + H+ + Nicotinamide adenine dinucleotide - reduced -> Butyryl-ACP (n-C4:0ACP) + Nicotinamide adenine dinucleotide | cytosol | 2.3.1.- | WP_011443714.1 or WP_011906995.1 | -
3OAS60: 3-oxoacyl-[acyl-carrier-protein] synthase (n-C6:0) | Butyryl-ACP (n-C4:0ACP) + H+ + Malonyl-[acyl-carrier protein] -> 3-Oxohexanoyl-[acyl-carrier protein] + Acyl carrier protein + CO2 | cytosol | 2.3.1.86 | WP_011444998.1 or WP_011446008.1 | -
3OAR60: 3-oxoacyl-[acyl-carrier-protein] reductase (n-C6:0) | 3-Oxohexanoyl-[acyl-carrier protein] + H+ + Nicotinamide adenine dinucleotide phosphate - reduced <-> (R)-3-Hydroxyhexanoyl-[acyl-carrier protein] + Nicotinamide adenine dinucleotide phosphate | cytosol | 2.3.1.86 | WP_011445086.1 or WP_011446849.1 or WP_011906960.1 or WP_011907004.1 | -
3HAD60: 3-hydroxyacyl-[acyl-carrier-protein] dehydratase (n-C6:0) | (R)-3-Hydroxyhexanoyl-[acyl-carrier protein] -> H2O + Trans-Hex-2-enoyl-[acyl-carrier protein] | cytosol | 4.2.1.59 | WP_011445037.1 | -
EAR60x: Enoyl-[acyl-carrier-protein] reductase (NADH) (n-C6:0) | H+ + Nicotinamide adenine dinucleotide - reduced + Trans-Hex-2-enoyl-[acyl-carrier protein] -> Hexanoyl-ACP (n-C6:0ACP) + Nicotinamide adenine dinucleotide | cytosol | 2.3.1.- | WP_011443714.1 or WP_011906995.1 | -
3OAS80: 3-oxoacyl-[acyl-carrier-protein] synthase (n-C8:0) | H+ + Hexanoyl-ACP (n-C6:0ACP) + Malonyl-[acyl-carrier protein] -> 3-Oxooctanoyl-[acyl-carrier protein] + Acyl carrier protein + CO2 | cytosol | 2.3.1.86 | WP_011444998.1 or WP_011446008.1 | -
3OAR80: 3-oxoacyl-[acyl-carrier-protein] reductase (n-C8:0) | 3-Oxooctanoyl-[acyl-carrier protein] + H+ + Nicotinamide adenine dinucleotide phosphate - reduced <-> (R)-3-Hydroxyoctanoyl-[acyl-carrier protein] + Nicotinamide adenine dinucleotide phosphate | cytosol | 2.3.1.86 | WP_011445086.1 or WP_011446849.1 or WP_011906960.1 or WP_011907004.1 | -
3HAD80: 3-hydroxyacyl-[acyl-carrier-protein] dehydratase (n-C8:0) | (R)-3-Hydroxyoctanoyl-[acyl-carrier protein] -> H2O + Trans-Oct-2-enoyl-[acyl-carrier protein] | cytosol | 4.2.1.59 | WP_011445037.1 | -
EAR80x: Enoyl-[acyl-carrier-protein] reductase (NADH) (n-C8:0) | H+ + Nicotinamide adenine dinucleotide - reduced + Trans-Oct-2-enoyl-[acyl-carrier protein] -> Nicotinamide adenine dinucleotide + Octanoyl-ACP (n-C8:0ACP) | cytosol | 2.3.1.- | WP_011443714.1 or WP_011906995.1 | -
3OAS100: 3-oxoacyl-[acyl-carrier-protein] synthase (n-C10:0) | H+ + Malonyl-[acyl-carrier protein] + Octanoyl-ACP (n-C8:0ACP) -> 3-Oxodecanoyl-[acyl-carrier protein] + Acyl carrier protein + CO2 | cytosol | 2.3.1.86 | WP_011444998.1 or WP_011446008.1 | -
3OAR100: 3-oxoacyl-[acyl-carrier-protein] reductase (n-C10:0) | 3-Oxodecanoyl-[acyl-carrier protein] + H+ + Nicotinamide adenine dinucleotide phosphate - reduced <-> (R)-3-Hydroxydecanoyl-[acyl-carrier protein] + Nicotinamide adenine dinucleotide phosphate | cytosol | 2.3.1.86 | WP_011445086.1 or WP_011446849.1 or WP_011906960.1 or WP_011907004.1 | -
3HAD100: 3-hydroxyacyl-[acyl-carrier-protein] dehydratase (n-C10:0) | (R)-3-Hydroxydecanoyl-[acyl-carrier protein] -> H2O + Trans-Dec-2-enoyl-[acyl-carrier protein] | cytosol | 4.2.1.59 | WP_011445037.1 | -
EAR100x: Enoyl-[acyl-carrier-protein] reductase (NADH) (n-C10:0) | H+ + Nicotinamide adenine dinucleotide - reduced + Trans-Dec-2-enoyl-[acyl-carrier protein] -> Decanoyl-ACP (n-C10:0ACP) + Nicotinamide adenine dinucleotide | cytosol | 2.3.1.- | WP_011443714.1 or WP_011906995.1 | -
3OAS120: 3-oxoacyl-[acyl-carrier-protein] synthase (n-C12:0) | Decanoyl-ACP (n-C10:0ACP) + H+ + Malonyl-[acyl-carrier protein] -> 3-Oxododecanoyl-[acyl-carrier protein] + Acyl carrier protein + CO2 | cytosol | 2.3.1.86 | WP_011444998.1 or WP_011446008.1 | -
3OAR120: 3-oxoacyl-[acyl-carrier-protein] reductase (n-C12:0) | 3-Oxododecanoyl-[acyl-carrier protein] + H+ + Nicotinamide adenine dinucleotide phosphate - reduced <-> (R)-3-Hydroxydodecanoyl-[acyl-carrier protein] + Nicotinamide adenine dinucleotide phosphate | cytosol | 2.3.1.86 | WP_011445086.1 or WP_011446849.1 or WP_011906960.1 or WP_011907004.1 | -
3HAD120: 3-hydroxyacyl-[acyl-carrier-protein] dehydratase (n-C12:0) | (R)-3-Hydroxydodecanoyl-[acyl-carrier protein] -> H2O + Trans-Dodec-2-enoyl-[acyl-carrier protein] | cytosol | 4.2.1.59 | WP_011445037.1 | -
EAR120x: Enoyl-[acyl-carrier-protein] reductase (NADH) (n-C12:0) | H+ + Nicotinamide adenine dinucleotide - reduced + Trans-Dodec-2-enoyl-[acyl-carrier protein] -> Dodecanoyl-ACP (n-C12:0ACP) + Nicotinamide adenine dinucleotide | cytosol | 2.3.1.- | WP_011443714.1 or WP_011906995.1 | -
3OAS140: 3-oxoacyl-[acyl-carrier-protein] synthase (n-C14:0) | Dodecanoyl-ACP (n-C12:0ACP) + H+ + Malonyl-[acyl-carrier protein] -> 3-Oxotetradecanoyl-[acyl-carrier protein] + Acyl carrier protein + CO2 | cytosol | 2.3.1.86 | WP_011444998.1 or WP_011446008.1 | -
3OAR140: 3-oxoacyl-[acyl-carrier-protein] reductase (n-C14:0) | 3-Oxotetradecanoyl-[acyl-carrier protein] + H+ + Nicotinamide adenine dinucleotide phosphate - reduced <-> (R)-3-Hydroxytetradecanoyl-[acyl-carrier protein] + Nicotinamide adenine dinucleotide phosphate | cytosol | 2.3.1.86 | WP_011445086.1 or WP_011446849.1 or WP_011906960.1 or WP_011907004.1 | -
3HAD140: 3-hydroxyacyl-[acyl-carrier-protein] dehydratase (n-C14:0) | (R)-3-Hydroxytetradecanoyl-[acyl-carrier protein] -> H2O + Trans-Tetradec-2-enoyl-[acyl-carrier protein] | cytosol | 4.2.1.59 | WP_011445037.1 | -
EAR140x: Enoyl-[acyl-carrier-protein] reductase (NADH) (n-C14:0) | H+ + Nicotinamide adenine dinucleotide - reduced + Trans-Tetradec-2-enoyl-[acyl-carrier protein] -> Myristoyl-ACP (n-C14:0ACP) + Nicotinamide adenine dinucleotide | cytosol | 2.3.1.- | WP_011443714.1 or WP_011906995.1 | -
3OAS160: 3-oxoacyl-[acyl-carrier-protein] synthase (n-C16:0) | H+ + Malonyl-[acyl-carrier protein] + Myristoyl-ACP (n-C14:0ACP) -> 3-Oxohexadecanoyl-[acyl-carrier protein] + Acyl carrier protein + CO2 | cytosol | 2.3.1.86 | WP_011444998.1 or WP_011446008.1 | -
3OAR160: 3-oxoacyl-[acyl-carrier-protein] reductase (n-C16:0) | 3-Oxohexadecanoyl-[acyl-carrier protein] + H+ + Nicotinamide adenine dinucleotide phosphate - reduced <-> R-3-hydroxypalmitoyl-[acyl-carrier protein] + Nicotinamide adenine dinucleotide phosphate | cytosol | 2.3.1.86 | WP_011445086.1 or WP_011446849.1 or WP_011906960.1 or WP_011907004.1 | -
3HAD160: 3-hydroxyacyl-[acyl-carrier-protein] dehydratase (n-C16:0) | R-3-hydroxypalmitoyl-[acyl-carrier protein] -> H2O + Trans-Hexadec-2-enoyl-[acyl-carrier protein] | cytosol | 4.2.1.59 | WP_011445037.1 | -
EAR160x: Enoyl-[acyl-carrier-protein] reductase (NADH) (n-C16:0) | H+ + Nicotinamide adenine dinucleotide - reduced + Trans-Hexadec-2-enoyl-[acyl-carrier protein] -> Nicotinamide adenine dinucleotide + Palmitoyl-ACP (n-C16:0ACP) | cytosol | 1.3.1.9 | WP_011443714.1 or WP_011906995.1 | -
3OAS180: 3-oxoacyl-[acyl-carrier-protein] synthase (n-C18:0) | H+ + Malonyl-[acyl-carrier protein] + Palmitoyl-ACP (n-C16:0ACP) -> 3-Oxooctadecanoyl-[acyl-carrier protein] + Acyl carrier protein + CO2 | cytosol | 2.3.1.41 | WP_011444998.1 or WP_011446008.1 | -
3OAR180: 3-oxoacyl-[acyl-carrier-protein] reductase (n-C18:0) | 3-Oxooctadecanoyl-[acyl-carrier protein] + H+ + Nicotinamide adenine dinucleotide phosphate - reduced <-> (R)-3-Hydroxyoctadecanoyl-[acyl-carrier protein] + Nicotinamide adenine dinucleotide phosphate | cytosol | 1.1.1.100 | WP_011445086.1 or WP_011446849.1 or WP_011906960.1 or WP_011907004.1 | -
3HAD180: 3-hydroxyacyl-[acyl-carrier-protein] dehydratase (n-C18:0) | (R)-3-Hydroxyoctadecanoyl-[acyl-carrier protein] -> H2O + Trans-octadec-2-enoyl-[acyl-carrier protein] | cytosol | 4.2.1.61 | WP_011445037.1 | -
EAR180x: Enoyl-[acyl-carrier-protein] reductase (NADH) (n-C18:0) | H+ + Nicotinamide adenine dinucleotide - reduced + Trans-octadec-2-enoyl-[acyl-carrier protein] -> Nicotinamide adenine dinucleotide + Octadecanoyl-ACP (n-C18:0ACP) | cytosol | 1.3.1.9 | WP_011443714.1 or WP_011906995.1 | -
EAR180y: Enoyl-[acyl-carrier-protein] reductase (NADPH) (n-C18:0) | H+ + Nicotinamide adenine dinucleotide phosphate - reduced + Trans-octadec-2-enoyl-[acyl-carrier protein] -> Nicotinamide adenine dinucleotide phosphate + Octadecanoyl-ACP (n-C18:0ACP) | cytosol | 1.3.1.10 | WP_011443714.1 | -
AACPS1: Acyl-[acyl-carrier-protein] synthetase (n-C14:0) | Acyl carrier protein + ATP + Tetradecanoate (n-C14:0) -> AMP + Myristoyl-ACP (n-C14:0ACP) + Diphosphate | cytosol | 6.2.1.20 | WP_011444992.1 | -
AACPS2: Acyl-[acyl-carrier-protein] synthetase  (n-C14:1) | Acyl carrier protein + ATP + Tetradecenoate (n-C14:1) -> AMP + Diphosphate + Cis-tetradec-7-enoyl-[acyl-carrier protein] (n-C14:1) | cytosol | 6.2.1.20 | WP_011444992.1 | -
3OAS161: 3-oxoacyl-[acyl-carrier-protein] synthase (n-C16:1) | H+ + Malonyl-[acyl-carrier protein] + Cis-tetradec-7-enoyl-[acyl-carrier protein] (n-C14:1) -> 3-oxo-cis-palm-9-eoyl-[acyl-carrier protein] + Acyl carrier protein + CO2 | cytosol | 2.3.1.41 | WP_011444998.1 or WP_011446008.1 | -
3OAR161: 3-oxoacyl-[acyl-carrier-protein] reductase (n-C16:1) | 3-oxo-cis-palm-9-eoyl-[acyl-carrier protein] + H+ + Nicotinamide adenine dinucleotide phosphate - reduced -> (R)-3-hydroxy-cis-palm-9-eoyl-[acyl-carrier protein] + Nicotinamide adenine dinucleotide phosphate | cytosol | 1.1.1.100 | WP_011445086.1 or WP_011446849.1 or WP_011906960.1 or WP_011907004.1 | -
3HAD161: 3-hydroxyacyl-[acyl-carrier-protein] dehydratase (n-C16:1) | (R)-3-hydroxy-cis-palm-9-eoyl-[acyl-carrier protein] -> H2O + Trans-3-cis-9-palmitoleoyl-[acyl-carrier protein] | cytosol | 4.2.1.61 | WP_011445037.1 | -
EAR161x: Enoyl-[acyl-carrier-protein] reductase (NADH) (n-C16:1) | H+ + Nicotinamide adenine dinucleotide - reduced + Trans-3-cis-9-palmitoleoyl-[acyl-carrier protein] -> Cis-hexadec-9-enoyl-[acyl-carrier protein] (n-C16:1) + Nicotinamide adenine dinucleotide | cytosol | 1.3.1.9 | WP_011443714.1 or WP_011906995.1 | -
3OAS181: 3-oxoacyl-[acyl-carrier-protein] synthase (n-C18:1) | H+ + Cis-hexadec-9-enoyl-[acyl-carrier protein] (n-C16:1) + Malonyl-[acyl-carrier protein] -> 3-oxo-cis-vacc-11-enoyl-[acyl-carrier protein] + Acyl carrier protein + CO2 | cytosol | 2.3.1.179 | WP_011444998.1 or WP_011446008.1 | -
3OAR181: 3-oxoacyl-[acyl-carrier-protein] reductase (n-C18:1) | 3-oxo-cis-vacc-11-enoyl-[acyl-carrier protein] + H+ + Nicotinamide adenine dinucleotide phosphate - reduced -> (R)-3-hydroxy-cis-vacc-11-enoyl-[acyl-carrier protein] + Nicotinamide adenine dinucleotide phosphate | cytosol | 1.1.1.100 | WP_011445086.1 or WP_011446849.1 or WP_011906960.1 or WP_011907004.1 | -
3HAD181: 3-hydroxyacyl-[acyl-carrier-protein] dehydratase (n-C18:1) | (R)-3-hydroxy-cis-vacc-11-enoyl-[acyl-carrier protein] -> H2O + Trans-3-cis-11-vacceoyl-[acyl-carrier protein] | cytosol | 4.2.1.61 | WP_011445037.1 | -
EAR181x: Enoyl-[acyl-carrier-protein] reductase (NADH) (n-C18:1) | H+ + Nicotinamide adenine dinucleotide - reduced + Trans-3-cis-11-vacceoyl-[acyl-carrier protein] -> Nicotinamide adenine dinucleotide + Cis-octadec-11-enoyl-[acyl-carrier protein] (n-C18:1) | cytosol | 1.3.1.9 | WP_011443714.1 or WP_011906995.1 | -
EAR181y: Enoyl-[acyl-carrier-protein] reductase (NADPH) (n-C18:1) | H+ + Nicotinamide adenine dinucleotide phosphate - reduced + Trans-3-cis-11-vacceoyl-[acyl-carrier protein] -> Nicotinamide adenine dinucleotide phosphate + Cis-octadec-11-enoyl-[acyl-carrier protein] (n-C18:1) | cytosol | 1.3.1.10 | WP_011443714.1 | -
AACPS3: Acyl-[acyl-carrier-protein] synthetase  (n-C16:0) | Acyl carrier protein + ATP + Hexadecanoate (n-C16:0) -> AMP + Palmitoyl-ACP (n-C16:0ACP) + Diphosphate | cytosol | 6.2.1.20 | WP_011444992.1 | -
AACPS4: Acyl-[acyl-carrier-protein] synthetase  (n-C16:1) | Acyl carrier protein + ATP + Hexadecenoate (n-C16:1) -> AMP + Cis-hexadec-9-enoyl-[acyl-carrier protein] (n-C16:1) + Diphosphate | cytosol | - | WP_011444992.1 | -
AACPS5: Acyl-[acyl-carrier-protein] synthetase  (n-C18:1) | Acyl carrier protein + ATP + Octadecenoate (n-C18:1) -> AMP + Cis-octadec-11-enoyl-[acyl-carrier protein] (n-C18:1) + Diphosphate | cytosol | - | WP_011444992.1 | -
AACPS6: Acyl-[acyl-carrier-protein] synthetase  (n-C18:0) | Acyl carrier protein + ATP + Octadecanoate (n-C18:0) -> AMP + Octadecanoyl-ACP (n-C18:0ACP) + Diphosphate | cytosol | 6.2.1.20 | WP_011444992.1 | -
AACPS7: Acyl-[acyl-carrier-protein] synthetase  (n-C12:0) | Acyl carrier protein + ATP + Dodecanoate (n-C12:0) -> AMP + Dodecanoyl-ACP (n-C12:0ACP) + Diphosphate | cytosol | 6.2.1. | WP_011444992.1 | -
AACPS8: Acyl-[acyl-carrier-protein] synthetase  (n-C10:0) | Acyl carrier protein + ATP + Decanoate (n-C10:0) -> AMP + Decanoyl-ACP (n-C10:0ACP) + Diphosphate | cytosol | 6.2.1.20 | WP_011444992.1 | -
AACPS9: Acyl-[acyl-carrier-protein] synthetase  (n-C8:0) | Acyl carrier protein + ATP + Octanoate (n-C8:0) -> AMP + Octanoyl-ACP (n-C8:0ACP) + Diphosphate | cytosol | 6.2.1. | WP_011444992.1 | -
EAR161y: Enoyl-[acyl-carrier-protein] reductase (NADPH) (n-C16:1) | H+ + Nicotinamide adenine dinucleotide phosphate - reduced + Trans-3-cis-9-palmitoleoyl-[acyl-carrier protein] -> Cis-hexadec-9-enoyl-[acyl-carrier protein] (n-C16:1) + Nicotinamide adenine dinucleotide phosphate | cytosol | 1.3.1.10 | WP_011443714.1 | -
EAR160y: Enoyl-[acyl-carrier-protein] reductase (NADPH) (n-C16:0) | H+ + Nicotinamide adenine dinucleotide phosphate - reduced + Trans-Hexadec-2-enoyl-[acyl-carrier protein] -> Nicotinamide adenine dinucleotide phosphate + Palmitoyl-ACP (n-C16:0ACP) | cytosol | 1.3.1.10 | WP_011443714.1 | -
EAR140y: Enoyl-[acyl-carrier-protein] reductase (NADPH) (n-C14:0) | H+ + Nicotinamide adenine dinucleotide phosphate - reduced + Trans-Tetradec-2-enoyl-[acyl-carrier protein] -> Myristoyl-ACP (n-C14:0ACP) + Nicotinamide adenine dinucleotide phosphate | cytosol | 2.3.1.86 | WP_011443714.1 | -
EAR120y: Enoyl-[acyl-carrier-protein] reductase (NADPH) (n-C12:0) | H+ + Nicotinamide adenine dinucleotide phosphate - reduced + Trans-Dodec-2-enoyl-[acyl-carrier protein] -> Dodecanoyl-ACP (n-C12:0ACP) + Nicotinamide adenine dinucleotide phosphate | cytosol | 2.3.1.86 | WP_011443714.1 | -
EAR100y: Enoyl-[acyl-carrier-protein] reductase (NADPH) (n-C10:0) | H+ + Nicotinamide adenine dinucleotide phosphate - reduced + Trans-Dec-2-enoyl-[acyl-carrier protein] -> Decanoyl-ACP (n-C10:0ACP) + Nicotinamide adenine dinucleotide phosphate | cytosol | 2.3.1.86 | WP_011443714.1 | -
T2DECAI: Trans-2-decenoyl-ACP isomerase | Trans-Dec-2-enoyl-[acyl-carrier protein] <-> Cis-dec-3-enoyl-[acyl-carrier protein] (n-C10:1) | cytosol | - | WP_011445037.1 | -
3OAS121: 3-oxoacyl-[acyl-carrier-protein] synthase (n-C12:1) | Cis-dec-3-enoyl-[acyl-carrier protein] (n-C10:1) + H+ + Malonyl-[acyl-carrier protein] -> 3-oxo-cis-dodec-5-enoyl-[acyl-carrier protein] + Acyl carrier protein + CO2 | cytosol | 2.3.1.41 | WP_011444998.1 or WP_011446008.1 | -
3OAR121: 3-oxoacyl-[acyl-carrier-protein] reductase (n-C12:1) | 3-oxo-cis-dodec-5-enoyl-[acyl-carrier protein] + H+ + Nicotinamide adenine dinucleotide phosphate - reduced -> (R)-3-hydroxy-cis-dodec-5-enoyl-[acyl-carrier protein] + Nicotinamide adenine dinucleotide phosphate | cytosol | 1.1.1.100 | WP_011445086.1 or WP_011446849.1 or WP_011906960.1 or WP_011907004.1 | -
3HAD121: 3-hydroxyacyl-[acyl-carrier-protein] dehydratase (n-C12:1) | (R)-3-hydroxy-cis-dodec-5-enoyl-[acyl-carrier protein] -> H2O + Trans-3-cis-5-dodecenoyl-[acyl-carrier protein] | cytosol | 4.2.1.61 | WP_011445037.1 | -
EAR121x: Enoyl-[acyl-carrier-protein] reductase (NADH) (n-C12:1) | H+ + Nicotinamide adenine dinucleotide - reduced + Trans-3-cis-5-dodecenoyl-[acyl-carrier protein] -> Cis-dodec-5-enoyl-[acyl-carrier protein] (n-C12:1) + Nicotinamide adenine dinucleotide | cytosol | 1.3.1.9 | WP_011443714.1 or WP_011906995.1 | -
3OAS141: 3-oxoacyl-[acyl-carrier-protein] synthase (n-C14:1) | Cis-dodec-5-enoyl-[acyl-carrier protein] (n-C12:1) + H+ + Malonyl-[acyl-carrier protein] -> 3-oxo-cis-myristol-7-eoyl-[acyl-carrier protein] + Acyl carrier protein + CO2 | cytosol | 2.3.1.41 | WP_011444998.1 or WP_011446008.1 | -
3OAR141: 3-oxoacyl-[acyl-carrier-protein] reductase (n-C14:1) | 3-oxo-cis-myristol-7-eoyl-[acyl-carrier protein] + H+ + Nicotinamide adenine dinucleotide phosphate - reduced -> (R)-3-hydroxy-cis-myristol-7-eoyl-[acyl-carrier protein] + Nicotinamide adenine dinucleotide phosphate | cytosol | 1.1.1.100 | WP_011445086.1 or WP_011446849.1 or WP_011906960.1 or WP_011907004.1 | -
3HAD141: 3-hydroxyacyl-[acyl-carrier-protein] dehydratase (n-C14:1) | (R)-3-hydroxy-cis-myristol-7-eoyl-[acyl-carrier protein] -> H2O + Trans-3-cis-7-myristoleoyl-[acyl-carrier protein] | cytosol | 4.2.1.61 | WP_011445037.1 | -
EAR141x: Enoyl-[acyl-carrier-protein] reductase (NADH) (n-C14:1) | H+ + Nicotinamide adenine dinucleotide - reduced + Trans-3-cis-7-myristoleoyl-[acyl-carrier protein] -> Nicotinamide adenine dinucleotide + Cis-tetradec-7-enoyl-[acyl-carrier protein] (n-C14:1) | cytosol | 1.3.1.9 | WP_011443714.1 or WP_011906995.1 | -
EAR141y: Enoyl-[acyl-carrier-protein] reductase (NADPH) (n-C14:1) | H+ + Nicotinamide adenine dinucleotide phosphate - reduced + Trans-3-cis-7-myristoleoyl-[acyl-carrier protein] -> Nicotinamide adenine dinucleotide phosphate + Cis-tetradec-7-enoyl-[acyl-carrier protein] (n-C14:1) | cytosol | 1.3.1.10 | WP_011443714.1 | -
EAR121y: Enoyl-[acyl-carrier-protein] reductase (NADPH) (n-C12:1) | H+ + Nicotinamide adenine dinucleotide phosphate - reduced + Trans-3-cis-5-dodecenoyl-[acyl-carrier protein] -> Cis-dodec-5-enoyl-[acyl-carrier protein] (n-C12:1) + Nicotinamide adenine dinucleotide phosphate | cytosol | 1.3.1.10 | WP_011443714.1 | -
EAR80y: Enoyl-[acyl-carrier-protein] reductase (NADPH) (n-C8:0) | H+ + Nicotinamide adenine dinucleotide phosphate - reduced + Trans-Oct-2-enoyl-[acyl-carrier protein] -> Nicotinamide adenine dinucleotide phosphate + Octanoyl-ACP (n-C8:0ACP) | cytosol | 2.3.1.86 | WP_011443714.1 | -
EAR60y: Enoyl-[acyl-carrier-protein] reductase (NADPH) (n-C6:0) | H+ + Nicotinamide adenine dinucleotide phosphate - reduced + Trans-Hex-2-enoyl-[acyl-carrier protein] -> Hexanoyl-ACP (n-C6:0ACP) + Nicotinamide adenine dinucleotide phosphate | cytosol | 2.3.1.86 | WP_011443714.1 | -
EAR40y: Enoyl-[acyl-carrier-protein] reductase (NADPH) (n-C4:0) | But-2-enoyl-[acyl-carrier protein] + H+ + Nicotinamide adenine dinucleotide phosphate - reduced -> Butyryl-ACP (n-C4:0ACP) + Nicotinamide adenine dinucleotide phosphate | cytosol | 2.3.1.86 | WP_011443714.1 | -
ALAALAr: D-alanine-D-alanine ligase (reversible) | 2 D-Alanine + ATP <-> ADP + D-Alanyl-D-alanine + H+ + Phosphate | cytosol | 6.3.2.4 | WP_011444795.1 | -
UGMDDS: UDP-N-acetylmuramoyl-L-alanyl-D-glutamyl-meso-2,6-diaminopimeloyl-D-alanyl-D-alanine synthetase | D-Alanyl-D-alanine + ATP + UDP-N-acetylmuramoyl-L-alanyl-D-gamma-glutamyl-meso-2,6-diaminopimelate -> ADP + H+ + Phosphate + UDP-N-acetylmuramoyl-L-alanyl-D-glutamyl-meso-2,6-diaminopimeloyl-D-alanyl-D-alanine | cytosol | 6.3.2.10 | WP_011444788.1 | -
PAPPT3: Phospho-N-acetylmuramoyl-pentapeptide-transferase (meso-2,6-diaminopimelate) | Undecaprenyl phosphate + UDP-N-acetylmuramoyl-L-alanyl-D-glutamyl-meso-2,6-diaminopimeloyl-D-alanyl-D-alanine -> Undecaprenyl-diphospho-N-acetylmuramoyl-L-alanyl-D-glutamyl-meso-2,6-diaminopimeloyl-D-alanyl-D-alanine + UMP | cytosol | 2.7.8.13 | WP_011444789.1 | -
UAGPT3: UDP-N-acetylglucosamine-N-acetylmuramyl-(pentapeptide)pyrophosphoryl-undecaprenol N-acetylglucosamine transferase | UDP-N-acetyl-D-glucosamine + Undecaprenyl-diphospho-N-acetylmuramoyl-L-alanyl-D-glutamyl-meso-2,6-diaminopimeloyl-D-alanyl-D-alanine -> H+ + Undecaprenyl-diphospho-N-acetylmuramoyl-(N-acetylglucosamine)-L-ala-D-glu-meso-2,6-diaminopimeloyl-D-ala-D-ala + UDP | cytosol | 2.4.1.227 | WP_011444792.1 | -
FACOAL100t2pp: Fatty-acid-CoA ligase (decanoate transport via vectoral Co-A coupling) | ATP [cytosol] + Coenzyme A [cytosol] + Decanoate (n-C10:0) [periplasm] + H+ [periplasm] -> AMP [cytosol] + Decanoyl-CoA (n-C10:0CoA) [cytosol] + H+ [cytosol] + Diphosphate [cytosol] | several | - | WP_011444870.1 or WP_011445182.1 or WP_011445213.1 or WP_011445343.1 or WP_011906736.1 or WP_041550257.1 | -
FACOAE100: Fatty-acid-CoA thioesterase (decanoate) | Decanoyl-CoA (n-C10:0CoA) + H2O -> Coenzyme A + Decanoate (n-C10:0) + H+ | cytosol | 3.1.2.2 | WP_011444723.1 | -
FACOAL120t2pp: Fatty-acid-CoA ligase (dodecanoate transport via vectoral Co-A coupling) | ATP [cytosol] + Coenzyme A [cytosol] + Dodecanoate (n-C12:0) [periplasm] + H+ [periplasm] -> AMP [cytosol] + Dodecanoyl-CoA (n-C12:0CoA) [cytosol] + H+ [cytosol] + Diphosphate [cytosol] | several | - | WP_011444870.1 or WP_011445182.1 or WP_011445213.1 or WP_011445343.1 or WP_011906736.1 or WP_041550257.1 | -
FACOAE120: Fatty-acid-CoA thioesterase (dodecanoate) | Dodecanoyl-CoA (n-C12:0CoA) + H2O -> Coenzyme A + Dodecanoate (n-C12:0) + H+ | cytosol | 3.1.2.2 | WP_011444723.1 | -
FACOAL140t2pp: Fatty-acid-CoA ligase (tetradecanoate transport via vectoral Co-A coupling) | ATP [cytosol] + Coenzyme A [cytosol] + H+ [periplasm] + Tetradecanoate (n-C14:0) [periplasm] -> AMP [cytosol] + H+ [cytosol] + Diphosphate [cytosol] + Tetradecanoyl-CoA (n-C14:0CoA) [cytosol] | several | - | WP_011444870.1 or WP_011445182.1 or WP_011445213.1 or WP_011445343.1 or WP_011906736.1 or WP_041550257.1 | -
FACOAE140: Fatty-acid-CoA thioesterase (tetradecanoate) | H2O + Tetradecanoyl-CoA (n-C14:0CoA) -> Coenzyme A + H+ + Tetradecanoate (n-C14:0) | cytosol | 3.1.2.2 | WP_011444723.1 | -
FACOAL141t2pp: Fatty-acid-CoA ligase (tetradecenoate transport via vectoral Co-A coupling) | ATP [cytosol] + Coenzyme A [cytosol] + H+ [periplasm] + Tetradecenoate (n-C14:1) [periplasm] -> AMP [cytosol] + H+ [cytosol] + Diphosphate [cytosol] + Tetradecenoyl-CoA (n-C14:1CoA) [cytosol] | several | - | WP_011444870.1 or WP_011445182.1 or WP_011445213.1 or WP_011445343.1 or WP_011906736.1 or WP_041550257.1 | -
FACOAE141: Fatty-acid-CoA thioesterase (tetradecenoate) | H2O + Tetradecenoyl-CoA (n-C14:1CoA) -> Coenzyme A + H+ + Tetradecenoate (n-C14:1) | cytosol | - | WP_011444723.1 | -
FACOAL160t2pp: Fatty-acid-CoA ligase (hexadecanoate transport via vectoral Co-A coupling) | ATP [cytosol] + Coenzyme A [cytosol] + H+ [periplasm] + Hexadecanoate (n-C16:0) [periplasm] -> AMP [cytosol] + H+ [cytosol] + Palmitoyl-CoA (n-C16:0CoA) [cytosol] + Diphosphate [cytosol] | several | - | WP_011444870.1 or WP_011445182.1 or WP_011445213.1 or WP_011445343.1 or WP_011906736.1 or WP_041550257.1 | -
FACOAE160: Fatty-acid-CoA thioesterase (hexadecanoate) | H2O + Palmitoyl-CoA (n-C16:0CoA) -> Coenzyme A + H+ + Hexadecanoate (n-C16:0) | cytosol | 3.1.2.22 | WP_011444723.1 | -
FACOAL161t2pp: Fatty-acid-CoA ligase (hexadecenoate transport via vectoral Co-A coupling) | ATP [cytosol] + Coenzyme A [cytosol] + H+ [periplasm] + Hexadecenoate (n-C16:1) [periplasm] -> AMP [cytosol] + H+ [cytosol] + Hexadecenoyl-CoA (n-C16:1CoA) [cytosol] + Diphosphate [cytosol] | several | - | WP_011444870.1 or WP_011445182.1 or WP_011445213.1 or WP_011445343.1 or WP_011906736.1 or WP_041550257.1 | -
FACOAE161: Fatty-acid-CoA thioesterase (hexadecenoate) | H2O + Hexadecenoyl-CoA (n-C16:1CoA) -> Coenzyme A + H+ + Hexadecenoate (n-C16:1) | cytosol | - | WP_011444723.1 | -
FACOAL180t2pp: Fatty-acid-CoA ligase (octadecanoate transport via vectoral Co-A coupling) | ATP [cytosol] + Coenzyme A [cytosol] + H+ [periplasm] + Octadecanoate (n-C18:0) [periplasm] -> AMP [cytosol] + H+ [cytosol] + Diphosphate [cytosol] + Stearoyl-CoA (n-C18:0CoA) [cytosol] | several | - | WP_011444870.1 or WP_011445182.1 or WP_011445213.1 or WP_011445343.1 or WP_011906736.1 or WP_041550257.1 | -
FACOAE180: Fatty-acid-CoA thioesterase (octadecanoate) | H2O + Stearoyl-CoA (n-C18:0CoA) -> Coenzyme A + H+ + Octadecanoate (n-C18:0) | cytosol | 3.1.2.2 | WP_011444723.1 | -
FACOAL181t2pp: Fatty-acid-CoA ligase (octadecenoate transport via vectoral Co-A coupling) | ATP [cytosol] + Coenzyme A [cytosol] + H+ [periplasm] + Octadecenoate (n-C18:1) [periplasm] -> AMP [cytosol] + H+ [cytosol] + Octadecenoyl-CoA (n-C18:1CoA) [cytosol] + Diphosphate [cytosol] | several | - | WP_011444870.1 or WP_011445182.1 or WP_011445213.1 or WP_011445343.1 or WP_011906736.1 or WP_041550257.1 | -
FACOAE181: Fatty-acid-CoA thioesterase (octadecenoate) | H2O + Octadecenoyl-CoA (n-C18:1CoA) -> Coenzyme A + H+ + Octadecenoate (n-C18:1) | cytosol | - | WP_011444723.1 | -
FACOAL60t2pp: Fatty-acid-CoA ligase (hexanoate transport via vectoral Co-A coupling) | ATP [cytosol] + Coenzyme A [cytosol] + H+ [periplasm] + Hexanoate (n-C6:0) [periplasm] -> AMP [cytosol] + H+ [cytosol] + Hexanoyl-CoA (n-C6:0CoA) [cytosol] + Diphosphate [cytosol] | several | - | WP_011444870.1 or WP_011445182.1 or WP_011445213.1 or WP_011445343.1 or WP_011906736.1 or WP_041550257.1 | -
FACOAE60: Fatty-acid-CoA thioesterase (hexanoate) | H2O + Hexanoyl-CoA (n-C6:0CoA) -> Coenzyme A + H+ + Hexanoate (n-C6:0) | cytosol | - | WP_011444723.1 | -
FACOAL80t2pp: Fatty-acid-CoA ligase (octanoate transport via vectoral Co-A coupling) | ATP [cytosol] + Coenzyme A [cytosol] + H+ [periplasm] + Octanoate (n-C8:0) [periplasm] -> AMP [cytosol] + H+ [cytosol] + Octanoyl-CoA (n-C8:0CoA) [cytosol] + Diphosphate [cytosol] | several | - | WP_011444870.1 or WP_011445182.1 or WP_011445213.1 or WP_011445343.1 or WP_011906736.1 or WP_041550257.1 | -
FACOAE80: Fatty-acid-CoA thioesterase (octanoate) | H2O + Octanoyl-CoA (n-C8:0CoA) -> Coenzyme A + H+ + Octanoate (n-C8:0) | cytosol | - | WP_011444723.1 | -
G1PACT: Glucosamine-1-phosphate N-acetyltransferase | Acetyl-CoA + D-Glucosamine 1-phosphate -> N-Acetyl-D-glucosamine 1-phosphate + Coenzyme A + H+ | cytosol | 2.3.1.157 | WP_011443765.1 or WP_011444858.1 | -
UAGDP: UDP-N-acetylglucosamine diphosphorylase | N-Acetyl-D-glucosamine 1-phosphate + H+ + UTP -> Diphosphate + UDP-N-acetyl-D-glucosamine | cytosol | 2.7.7.23 | WP_011443765.1 or WP_011444858.1 | -
UAGCVT: UDP-N-acetylglucosamine 1-carboxyvinyltransferase | Phosphoenolpyruvate + UDP-N-acetyl-D-glucosamine -> Phosphate + UDP-N-acetyl-3-O-(1-carboxyvinyl)-D-glucosamine | cytosol | 2.5.1.7 | WP_011444111.1 | -
UAPGR: UDP-N-acetylenolpyruvoylglucosamine reductase | H+ + Nicotinamide adenine dinucleotide phosphate - reduced + UDP-N-acetyl-3-O-(1-carboxyvinyl)-D-glucosamine -> Nicotinamide adenine dinucleotide phosphate + UDP-N-acetylmuramate | cytosol | 1.3.1.98 | WP_011444794.1 | -
UAMAS: UDP-N-acetylmuramoyl-L-alanine synthetase | L-Alanine + ATP + UDP-N-acetylmuramate -> ADP + H+ + Phosphate + UDP-N-acetylmuramoyl-L-alanine | cytosol | 6.3.2.8 | WP_011444793.1 | -
UAMAGS: UDP-N-acetylmuramoyl-L-alanyl-D-glutamate synthetase | ATP + D-Glutamate + UDP-N-acetylmuramoyl-L-alanine -> ADP + H+ + Phosphate + UDP-N-acetylmuramoyl-L-alanyl-D-glutamate | cytosol | 6.3.2.9 | WP_011444790.1 | -
UAAGDS: UDP-N-acetylmuramoyl-L-alanyl-D-glutamyl-meso-2,6-diaminopimelate synthetase | Meso-2,6-Diaminoheptanedioate + ATP + UDP-N-acetylmuramoyl-L-alanyl-D-glutamate -> ADP + H+ + Phosphate + UDP-N-acetylmuramoyl-L-alanyl-D-gamma-glutamyl-meso-2,6-diaminopimelate | cytosol | 6.3.2.13 | WP_011444787.1 | -
G1PCTYT: Alpha-D-glucose cytidylyltransferase | CTP + D-Glucose 1-phosphate + H+ <-> Diphosphate + CDP-glucose | cytosol | 2.7.7.33 | - | -
CDPGLC46DH: CDP glucose 4 6 dehydratase | CDP-glucose -> H2O + CDP-4-dehydro-6-deoxy-D-glucose | cytosol | 4.2.1.45 | - | -
CDP4D6DGLCRx: CDP 4 dehydro 6 deoxyglucose reductase | H+ + Nicotinamide adenine dinucleotide - reduced + CDP-4-dehydro-6-deoxy-D-glucose -> H2O + Nicotinamide adenine dinucleotide + CDP-4-dehydro-3-6-dideoxy-D-glucose | cytosol | - | - | -
CDPABEQS: CDP abequose synthase | H+ + Nicotinamide adenine dinucleotide - reduced + CDP-4-dehydro-3-6-dideoxy-D-glucose -> Nicotinamide adenine dinucleotide + CDP-abequose | cytosol | - | - | -
UDCPAT: Abequosyl transferase | CDP-abequose + Undecaprenyl diphosphate galactose-rhamnose-mannose -> CDP + H+ + Undecaprenyl diphosphate galactose-rhamnose-mannose-abequose | cytosol | - | - | -
OACT: O-antigen Acetyl-Transferase | Acetyl-CoA + Undecaprenyl diphosphate galactose-rhamnose-mannose-abequose -> Coenzyme A + Undecaprenyl diphosphate galactose-rhamnose-mannose-abequose-acetyl | cytosol | - | - | -
G1PTT: Glucose-1-phosphate thymidylyltransferase | DTTP + D-Glucose 1-phosphate + H+ -> DTDPglucose + Diphosphate | cytosol | 2.7.7.24 | WP_011446875.1 | -
TDPGDH: DTDPglucose 4,6-dehydratase | DTDPglucose -> DTDP-4-dehydro-6-deoxy-D-glucose + H2O | cytosol | 4.2.1.46 | WP_011445663.1 or WP_011446872.1 | -
TDPDRE: DTDP-4-dehydrorhamnose 3,5-epimerase | DTDP-4-dehydro-6-deoxy-D-glucose -> DTDP-4-dehydro-6-deoxy-L-mannose | cytosol | 5.1.3.13 | WP_011446874.1 | -
TDPDRR: DTDP-4-dehydrorhamnose reductase | DTDP-4-dehydro-6-deoxy-L-mannose + H+ + Nicotinamide adenine dinucleotide phosphate - reduced -> DTDP-L-rhamnose + Nicotinamide adenine dinucleotide phosphate | cytosol | 1.1.1.133 | WP_011446873.1 | -
UDCPRT: Rhamnosyl transferase | DTDP-L-rhamnose + Undecaprenyl diphosphate galactose -> DTDP + H+ + Undecaprenyl diphosphate galactose-rhamnose | cytosol | - | - | -
UDCPMT: Mannosyl transferase | GDP-D-mannose + Undecaprenyl diphosphate galactose-rhamnose -> GDP + H+ + Undecaprenyl diphosphate galactose-rhamnose-mannose | cytosol | - | - | -
GALUi: UTP-glucose-1-phosphate uridylyltransferase (irreversible) | D-Glucose 1-phosphate + H+ + UTP -> Diphosphate + UDPglucose | cytosol | 2.7.7.9 | WP_041550632.1 | -
UDPGD: UDPglucose 6-dehydrogenase | H2O + 2 Nicotinamide adenine dinucleotide + UDPglucose -> 3 H+ + 2 Nicotinamide adenine dinucleotide - reduced + UDP-D-glucuronate | cytosol | 1.1.1.22 | WP_011446892.1 | -
GF6PTA: Glutamine-fructose-6-phosphate transaminase | D-Fructose 6-phosphate + L-Glutamine -> D-Glucosamine 6-phosphate + L-Glutamate | cytosol | 2.6.1.16 | WP_011444861.1 or WP_011446057.1 | -
PGAMT: Phosphoglucosamine mutase | D-Glucosamine 1-phosphate <-> D-Glucosamine 6-phosphate | cytosol | 5.4.2.10 | WP_011444143.1 | -
GLUR: Glutamate racemase | D-Glutamate <-> L-Glutamate | cytosol | 5.1.1.3 | WP_011445449.1 | -
MI1PP: Myo-inositol 1-phosphatase | H2O + 1D-myo-Inositol 1-phosphate -> Myo-Inositol + Phosphate | cytosol | 3.1.3.25 | WP_011444634.1 or WP_011445606.1 or WP_011445643.1 | -
UDCPDP: Undecaprenyl-diphosphatase | H2O + Undecaprenyl diphosphate -> H+ + Phosphate + Undecaprenyl phosphate | cytosol | - | WP_011446821.1 | -
UDCPGT: Undecaprenol-phosphate galactosephosphotransferase | 2 H+ + Undecaprenyl phosphate + UDPgalactose -> UMP + Undecaprenyl diphosphate galactose | cytosol | - | - | -
GDPMNP: GDP-mannose phyrophosphatase | GDP-D-mannose + H2O -> GMP + 2 H+ + D-Mannose 1-phosphate | cytosol | 3.6.1.21 | - | -
MAN1PT2: Mannose-1-phosphate guanylyltransferase (GDP) | GDP + H+ + D-Mannose 1-phosphate -> GDP-D-mannose + Phosphate | cytosol | 2.7.7.22 | WP_011444403.1 | -

Genes: WP_011445037.1, WP_011445086.1, WP_011446849.1, WP_011906960.1, WP_011907004.1, WP_011444998.1, WP_011446008.1, WP_011444992.1, WP_011444795.1, WP_011443714.1, WP_011906995.1, WP_011444723.1, WP_011444870.1, WP_011445182.1, WP_011445213.1, WP_011445343.1, WP_011906736.1, WP_041550257.1, WP_011443765.1, WP_011444858.1, WP_011446875.1, WP_041550632.1, WP_011444861.1, WP_011446057.1, WP_011445449.1, WP_011444403.1, WP_011444634.1, WP_011445606.1, WP_011445643.1, WP_011444789.1, WP_011444143.1, WP_011446874.1, WP_011446873.1, WP_011445663.1, WP_011446872.1, WP_011444787.1, WP_011444111.1, WP_011444792.1, WP_011444790.1, WP_011444793.1, WP_011444794.1, WP_011446821.1, WP_011446892.1, WP_011444788.1